mko_add_c0_from_modelseed (xinlia/BuildGEM): Cysteine and methionine metabolism
Organism: Methylomonas koyamae
27 reactions.
The model file names no subsystems; reactions are grouped by the subsystem or pathway that their identifiers have in BiGG, VMH, KEGG or MetaCyc, so a group may be only a fragment of its pathway.

1. S-Adenosyl-L-homocysteine hydrolase (rxn00141_c0), EC 3.3.1.1
   H2O + S-Adenosyl-homocysteine => Homocysteine + Adenosine  (cytosol)

2. 5-Methyltetrahydrofolate:L-homocysteine S-methyltransferase (rxn00693_c0), EC 2.1.1.13
   5-Methyltetrahydrofolate + Homocysteine => L-Methionine + Tetrahydrofolate  (cytosol)

3. ATP:L-methionine S-adenosyltransferase (rxn00126_c0), EC 2.5.1.6
   H2O + ATP + L-Methionine => Phosphate + PPi + S-Adenosyl-L-methionine + H+  (cytosol)

4. S-adenosyl-L-methionine carboxy-lyase [(5-deoxy-5-adenosyl)(3-aminopropyl)methylsulfonium-forming] (rxn00127_c0), EC 4.1.1.50
   S-Adenosyl-L-methionine + H+ => CO2 + S-Adenosylmethioninamine  (cytosol)

5. S-Adenosylmethioninamine:putrescine 3-aminopropyltransferase (rxn01406_c0), EC 2.5.1.16
   Putrescine + S-Adenosylmethioninamine => Spermidine + H+ + 5-Methylthioadenosine  (cytosol)

6. S-methyl-5'-thioadenosine:phosphate S-methyl-5-thio-alpha-D-ribosyl-transferase (rxn01022_c0), EC 2.4.2.28
   5-Methylthioadenosine + Phosphate => Adenine + methylthioribose-1-phosphate  (cytosol)

7. 5-Methylthio-5-deoxy-D-ribose-1-phosphate ketol-isomerase (rxn03057_c0), EC 5.3.1.23
   methylthioribose-1-phosphate => methylthioribulose-1-phosphate  (cytosol)

8. S-Methyl-5-thio-D-ribulose-1-phosphate hydro-lyase (rxn05104_c0), EC 4.2.1.109
   methylthioribulose-1-phosphate => 2,3-diketo5-methylthio-1-phosphopentane + H2O  (cytosol)

9. 5-(methylthio)-2,3-dioxopentyl-phosphate phosphohydrolase (isomerizing) (rxn05107_c0), EC 3.1.3.77
   H2O + 2,3-diketo5-methylthio-1-phosphopentane => Phosphate + 1,2-dihydroxy-3-keto-5-methylthiopentene  (cytosol)

10. 1,2-dihydroxy-5-(methylthio)pent-1-en-3-one:oxygen oxidoreductase (formate-forming) (rxn05092_c0), EC 1.13.11.54
   1,2-dihydroxy-3-keto-5-methylthiopentene + O2 => 4-methylthio 2-oxobutyrate + Formate + 2 H+  (cytosol)

11. 1,2-dihydroxy-5-(methylthio)pent-1-en-3-one:oxygen oxidoreductase (formate- and CO-forming) (rxn05091_c0), EC 1.13.11.53
   O2 + 1,2-dihydroxy-3-keto-5-methylthiopentene => CO + 3-Methylthiopropionate + Formate + H+  (cytosol)

12. Methylthioadenosine methylthioribohydrolase (rxn01021_c0), EC 3.2.2.16, 3.2.2.9
   H2O + 5-Methylthioadenosine => 5-Methylthio-D-ribose + Adenine  (cytosol)

13. 5-Methyltetrahydropteroyltri-L-glutamate:L-homocysteine S-methyltransferase (rxn03052_c0), EC 2.1.1.14
   5-Methyltetrahydropteroyltri-L-glutamate + Homocysteine => Tetrahydropteroyltri-L-glutamate + L-Methionine  (cytosol)

14. S-Adenosyl-L-homocysteine homocysteinylribohydrolase (rxn00143_c0), EC 3.2.2.9
   H2O + S-Adenosyl-homocysteine => S-Ribosylhomocysteine + Adenine  (cytosol)

15. acetyl-CoA:L-serine O-acetyltransferase (rxn00423_c0), EC 2.3.1.30
   Acetyl-CoA + L-Serine <=> CoA + O-Acetyl-L-serine  (cytosol)

16. O3-acetyl-L-serine:hydrogen-sulfide 2-amino-2-carboxyethyltransferase (rxn00649_c0), EC 2.5.1.47, 2.5.1.65
   O-Acetyl-L-serine + H2S => L-Cysteine + Acetate  (cytosol)

17. L-Cysteine:2-oxoglutarate aminotransferase (rxn15090_c0), EC 2.6.1.1
   2-Oxoglutarate + L-Cysteine <=> 2-Aminoglutaric acid + Mercaptopyruvate  (cytosol)

18. 3-Mercaptopyruvate:cyanide sulfurtransferase (rxn02229_c0), EC 2.8.1.2
   Sulfite + Mercaptopyruvate => Pyruvate + H2S2O3  (cytosol)

19. O3-Acetyl-L-serine acetate-lyase (adding hydrogen sulfide) (rxn02246_c0), EC 2.5.1.47, 2.5.1.48
   H2S2O3 + O-Acetyl-L-serine => S-sulfocysteine + Acetate + H+  (cytosol)

20. L-Serine hydro-lyase (deaminating) (rxn00426_c0), EC 4.3.1.17
   L-Serine => Dehydroalanine + H2O  (cytosol)

21. L-Cysteate:2-oxoglutarate aminotransferase (rxn01757_c0), EC 2.6.1.1
   L-Cysteate + 2-Oxoglutarate <=> 3-Sulfopyruvate + L-Glutamate  (cytosol)

22. (R)-2-hydroxyacid:NAD+ oxidoreductase (rxn04934_c0), EC 1.1.1.272, 1.1.1.337
   (2R)-3-Sulfolactate + NAD <=> NADH + H+ + 3-Sulfopyruvate  (cytosol)

23. 3-Sulfino-L-alanine:2-oxoglutarate aminotransferase (rxn01906_c0), EC 2.6.1.1
   3-Sulfinoalanine + 2-Oxoglutarate => 3-Sulfinopyruvate + L-Glutamate  (cytosol)

24. Acetyl-CoA:L-homoserine O-acetyltransferase (rxn01303_c0), EC 2.3.1.31
   Acetyl-CoA + L-Homoserine => O-Acetyl-L-homoserine + CoA  (cytosol)

25. Succinyl-CoA:L-homoserine O-succinyltransferase (rxn01304_c0), EC 2.3.1.46
   Succinyl-CoA + L-Homoserine <=> CoA + O-Succinyl-L-homoserine  (cytosol)

26. O4-succinyl-L-homoserine:hydrogen sulfide S-(3-amino-3-carboxypropyl)transferase (rxn05957_c0), EC 2.5.1.-, 2.5.1.48
   H2S + O-Succinyl-L-homoserine => Homocysteine + Succinate  (cytosol)

27. O-phospho-L-serine:hydrogen-sulfide 2-amino-2-carboxyethyltransferase (rxn05035_c0), EC 2.5.1.65
   H+ + H2S + phosphoserine => Phosphate + L-Cysteine  (cytosol)